One subsystem of MAGs_co_12129 (ParkinsonLab/ChickenGIT_modeling), a genome-scale metabolic model of an organism or community that the file does not name: 5 reactions and 1 gene.

1. Glycerone phosphate phosphohydrolase (alkaline optimum), EC 3.1.3.2
   H2O + Glycerone-phosphate -> Phosphate + Glycerone  (cytosol)
   Genes: MAGs_co_12129_fna19_27650_26328

2. thiamin monophosphate phosphohydrolase, EC 3.1.3.2
   H2O + Thiamine phosphate -> Phosphate + Thiamin  (cytosol)
   Genes: MAGs_co_12129_fna19_27650_26328

3. 4-Nitrophenyl phosphate phosphohydrolase, EC 3.1.3.2
   H2O + 4-Nitrophenyl phosphate -> Phosphate + PNP  (cytosol)
   Genes: MAGs_co_12129_fna19_27650_26328

4. 2-Amino-4-hydroxy-6-(erythro-1,2,3-trihydroxypropyl) dihydropteridine triphosphate phosphohydrolase (alkaline optimum), EC 3.1.3.2, 3.1.3.1
   3 H2O + 7,8-Dihydroneopterin 3'-triphosphate -> 3 Phosphate + 2 H+ + Dihydroneopterin  (cytosol)
   Genes: MAGs_co_12129_fna19_27650_26328

5. alkaline phosphatase, EC 3.1.3.2, 3.1.3.1
   H2O + ethylphosphate -> Phosphate + Ethanol  (cytosol)
   Genes: MAGs_co_12129_fna19_27650_26328

Subsystem: FOLATE-SYN-GS1